One subsystem of Phenylobacterium-zucineum (paromita98/RECONSTRUCTION-OF-GENOME-SCALE-METABOLIC-MODEL), a genome-scale metabolic model of Phenylobacterium zucineum: 3 reactions and 2 genes.

1. L-Cysteine:2-oxoglutarate aminotransferase, EC 2.6.1.1
   2-Oxoglutarate + L-Cysteine <-> L-Glutamate + Mercaptopyruvate  (cytosol)
   Genes: NC_011144_1_2597668_2598834
   KEGG R00895, R00896; MetaNetX MNXR96990

2. 3-mercaptopyruvate:cyanide sulfurtransferase, EC 2.8.1.2
   Mercaptopyruvate + HCN <-> Pyruvate + H+ + Thiocyanate  (cytosol)
   Genes: NC_011144_1_1836895_1837710
   MetaNetX MNXR101422

3. Mercaptoethanol:cyanide sulfurtransferase, EC 2.8.1.2
   HCN + Thioglycol <-> H+ + Ethanol + Thiocyanate  (cytosol)
   Genes: NC_011144_1_1836895_1837710

Genes: NC_011144_1_2597668_2598834, NC_011144_1_1836895_1837710

Subsystem: L-cysteine degradation III